2015_03_02_model (marichards/methanococcus): Exchange and demand reactions
Organism: an organism or community that the file does not name
48 reactions.

Boundary reactions, extracellular space, both ways: Mg; Phosphate; H; K; Na; Fe2; Cl-; Co2; Thiamin; fe3; H2O; CO2; Zn2; Nicotinamide_ribonucleotide; Folate; Cu2; Mn2; Ca2; octadecenoate; NH3; H2S.
Boundary reactions, extracellular space, leaves the system: Nitrate; L-Proline; Taurine; BET; HYXN; Formate; Cytosine; Uracil; Urea; ddca; Spermine; Dephospho-CoA; Cobinamide; Octadecanoate (n-C18:0); Oxidized_glutathione; Myristic_acid; Acetate; L-Alanine; D-Alanine; N2.
Boundary reactions, extracellular space, closed by default: L-Glutamine; O2.
Boundary reactions, cytosol, leaves the system: glycogenn-1; Biomass; EX_Methane.
Boundary reactions, cytosol, enters the system: H2.
Boundary reactions, cytosol, both ways: Hydroxypyruvaldehyde_phosphate.